495.31 (emmamglass/PATHGENN): Pentose phosphate pathway
Organism: Neisseria elongata
16 reactions and 17 genes.
The model file names no subsystems; reactions are grouped by the subsystem or pathway that their identifiers have in BiGG, VMH, KEGG or MetaCyc, so a group may be only a fragment of its pathway.
Identifiers like salx:SALLE_v1c03860 are KEGG genes, often of other species, which seem to stand in for this genome's matching genes.

reaction | equation | compartment | EC | gene rule | PMID
Phosphoglucomutase | Ribose 1-phosphate ⇌ alpha-D-Ribose 5-phosphate | cytosol | 5.4.2.2, 5.4.2.7 | salx:SALLE_v1c03860 or nel:NELON_05080 | -
Transketolase | D-Xylulose5-phosphate + alpha-D-Ribose 5-phosphate ⇌ Sedoheptulose7-phosphate + Glyceraldehyde3-phosphate | cytosol | 2.2.1.1 | nmj:NM96_06550 | -
D-Fructose 6-phosphate:D-glyceraldehyde-3-phosphate glycolaldehyde transferase | D-Xylulose5-phosphate + D-Erythrose4-phosphate ⇌ 6-O-phosphonato-beta-D-fructofuranose + Glyceraldehyde3-phosphate | cytosol | 2.2.1.1 | nmj:NM96_06550 | -
2-Dehydro-3-Deoxy-D-Gluconate-6-Phosphate D-Glyceraldehyde-3-Phosphate-Lyase | 2-Keto-3-deoxy-6-phosphogluconate ⇌ Pyruvate + Glyceraldehyde3-phosphate | cytosol | 4.1.2.-, 4.1.2.14 | nel:NELON_03055 | -
Transaldolase | Glyceraldehyde3-phosphate + Sedoheptulose7-phosphate ⇌ D-fructose-6-phosphate + D-Erythrose4-phosphate | cytosol | 2.2.1.2 | nel:NELON_11390 | -
ATP:(R)-glycerate 2-phosphotransferase | Glycerate + ATP ⇌ 2-Phospho-D-glycerate + ADP + H+ | cytosol | 2.7.1.-, 2.7.1.165, 2.7.1.31 | tni:TVNIR_3182 | -
6-phosphoglucose dehydrogenase | beta-D-Glucose 6-phosphate + NADP ⇌ 6-phospho-D-glucono-1-5-lactone + NADPH + H+ | cytosol | 1.1.1.49 | nel:NELON_03065 | -
6-Phosphogluconolactonase | H2O + 6-phospho-D-glucono-1-5-lactone ⇌ 6-Phospho-D-gluconate + H+ | cytosol | 3.1.1.31 | nel:NELON_03080 | -
Phosphogluconate Dehydrogenase (Decarboxylating) | NADP + 6-Phospho-D-gluconate ⇌ NADPH + CO2 + D-Ribulose5-phosphate | cytosol | 1.1.1.351, 1.1.1.44 | nel:NELON_00885 | -
5-phosphoribose isomerase | ribose-5-phosphate ⇌ D-Ribulose5-phosphate | cytosol | 5.3.1.6 | nel:NELON_01000 or nel:NELON_02260 | -
Erythrose-4-Phosphate Epimerase | D-Ribulose5-phosphate ⇌ D-Xylulose5-phosphate | cytosol | 5.1.3.1 | nel:NELON_04330 | -
6-Phospho-D-gluconate hydro-lyase(2-dehydro-3-deoxy-6-phospho-D-gluconate-forming) | 6-Phospho-D-gluconate → 2-Dehydro-3-deoxy-D-galactonate 6-phosphate + H2O | cytosol | 4.2.1.12 | nel:NELON_03060 | -
D-Glucono-1,5-lactone lactonohydrolase | Gluconolactone + H2O ⇌ GLCN + H+ | cytosol | 3.1.1.17 | psl:Psta_4204 | -
Ribokinase | D-Ribose + ATP ⇌ ADP + H+ + ribose-5-phosphate | cytosol | 2.7.1.15 | vga:BSQ33_03655 | -
5-phosphoribose pyrophosphorylase | ATP + ribose-5-phosphate ⇌ AMP + H+ + PRPP | cytosol | 2.7.6.1 | nel:NELON_07845 or hor:Hore_21230 | -
Deoxyribokinase | deoxyribose-5-phosphate + ADP + H+ ⇌ Thyminose + ATP | cytosol | 2.7.1.15 | vga:BSQ33_03655 | -

Genes: salx:SALLE_v1c03860, nel:NELON_05080, tni:TVNIR_3182, nel:NELON_03065, psl:Psta_4204, nmj:NM96_06550, nel:NELON_01000, nel:NELON_02260, nel:NELON_04330, nel:NELON_03080, nel:NELON_00885, nel:NELON_03060, nel:NELON_03055, nel:NELON_07845, hor:Hore_21230, nel:NELON_11390, vga:BSQ33_03655